Methylocystis_sp (SergioBordel/ModelsMethanotrophs): Tyrosine metabolism
Organism: an organism or community that the file does not name
6 reactions and 7 genes.
The model file names no subsystems; reactions are grouped by the subsystem or pathway that their identifiers have in BiGG, VMH, KEGG or MetaCyc, so a group may be only a fragment of its pathway.

1. Homogentisate:oxygen 1,2-oxidoreductase (decyclizing) (rxn01825_c0), EC 1.13.11.5
   O2 + Homogentisate <-> H+ + 4-Maleylacetoacetate  (cytosol_0)
   Genes: 6666666.293523.peg.1457

2. L tyrosine carboxy lyase tyramine forming (rxn00529_c0), EC 4.1.1.25, 4.1.1.28
   H+ + L-Tyrosine -> CO2 + Tyramine  (cytosol_0)
   Genes: 6666666.293523.peg.2990 or (6666666.293523.peg.2318 or 6666666.293523.peg.1656)

3. 3 4 Dihydroxy L phenylalanine carboxy lyase (rxn01499_c0), EC 4.1.1.25, 4.1.1.28
   H+ + L-Dopa <-> CO2 + Dopamine  (cytosol_0)
   Genes: 6666666.293523.peg.1656 or 6666666.293523.peg.2318

4. 4-Hydroxyphenylpyruvate:oxygen oxidoreductase (decarboxylating) (rxn00033_c0), EC 1.2.3.13
   O2 + 2 p-hydroxyphenylpyruvate -> 2 CO2 + 2 4-Hydroxyphenylacetate  (cytosol_0)
   Genes: 6666666.293523.peg.4101

5. 3,4-Dihydroxyphenylethyleneglycol:NAD+ oxidoreductase (rxn03333_c0), EC 1.1.1.1
   NAD + 3,4-Dihydroxyphenylethyleneglycol <-> NADH + H+ + 3,4-Dihydroxymandelaldehyde  (cytosol_0)
   Genes: 6666666.293523.peg.2675 or 6666666.293523.peg.1210

6. L tyrosine phenol lyase deaminating pyruvate forming (rxn00521_c0), EC 4.1.99.2
   H2O + L-Tyrosine -> NH3 + Pyruvate + Phenol  (cytosol_0)

Genes: 6666666.293523.peg.1457, 6666666.293523.peg.2990, 6666666.293523.peg.2318, 6666666.293523.peg.1656, 6666666.293523.peg.4101, 6666666.293523.peg.2675, 6666666.293523.peg.1210